# Biosynthesis of amino acids - Abrus precatorius (Indian licorice)
KEGG pathway aprc01230
Organism: Abrus precatorius (Indian licorice) (Eukaryotes > Plants > Eudicots > Pea family)
The steps and any description are KEGG's general ones. This genome's genes are matched to them by orthology.
Class: Pathway map

Valine/isoleucine biosynthesis, pyruvate => valine / 2-oxobutanoate => isoleucine (module M00019, complete in this genome)
Step 1: Pyruvate => (S)-2-Acetolactate. (S)-2-Acetolactate + CO2 <=> 2 Pyruvate (R00226, EC 2.2.1.6). Catalysed by acetolactate synthase I/II/III large subunit: 113871062, 113871555; acetolactate synthase I/III small subunit: 113858325.
Step 2: (S)-2-Acetolactate <=> 3-Hydroxy-3-methyl-2-oxobutanoic acid (R05071, EC 1.1.1.86). Catalysed by ketol-acid reductoisomerase: 113854483, 113860248.
Step 3: 3-Hydroxy-3-methyl-2-oxobutanoic acid => (R)-2,3-Dihydroxy-3-methylbutanoate. (R)-2,3-Dihydroxy-3-methylbutanoate + NADP+ <=> 3-Hydroxy-3-methyl-2-oxobutanoic acid + NADPH + H+ (R04440, EC 1.1.1.86). Catalysed by ketol-acid reductoisomerase: 113854483, 113860248.
* Alternative to steps 2-3: (S)-2-Acetolactate => (R)-2,3-Dihydroxy-3-methylbutanoate. (R)-2,3-Dihydroxy-3-methylbutanoate + NADP+ <=> (S)-2-Acetolactate + NADPH + H+ (R04439, EC 1.1.1.86). Catalysed by ketol-acid reductoisomerase: 113854483, 113860248.
Step 4: (R)-2,3-Dihydroxy-3-methylbutanoate => 3-Methyl-2-oxobutanoic acid. (R)-2,3-Dihydroxy-3-methylbutanoate <=> 3-Methyl-2-oxobutanoic acid + H2O (R04441, EC 4.2.1.9). Catalysed by dihydroxy-acid dehydratase: 113852406.
Step 5: 3-Methyl-2-oxobutanoic acid <=> L-Valine. L-Valine + 2-Oxoglutarate <=> 3-Methyl-2-oxobutanoic acid + L-Glutamate (R01214, EC 2.6.1.42). Catalysed by branched-chain amino acid aminotransferase: 113858401, 113858581, 113859927, 113865197, 113868885.
Step 6: New starting compound: 2-Oxobutanoate => (S)-2-Aceto-2-hydroxybutanoate. Pyruvate + 2-Oxobutanoate <=> (S)-2-Aceto-2-hydroxybutanoate + CO2 (R08648, EC 2.2.1.6). Catalysed by acetolactate synthase I/II/III large subunit: 113871062, 113871555; acetolactate synthase I/III small subunit: 113858325.
Step 7: (S)-2-Aceto-2-hydroxybutanoate <=> (R)-3-Hydroxy-3-methyl-2-oxopentanoate (R05069, EC 1.1.1.86). Catalysed by ketol-acid reductoisomerase: 113854483, 113860248.
Step 8: (R)-3-Hydroxy-3-methyl-2-oxopentanoate => (R)-2,3-Dihydroxy-3-methylpentanoate. (R)-2,3-Dihydroxy-3-methylpentanoate + NADP+ <=> (R)-3-Hydroxy-3-methyl-2-oxopentanoate + NADPH + H+ (R05068, EC 1.1.1.86). Catalysed by ketol-acid reductoisomerase: 113854483, 113860248.
Step 9: (R)-2,3-Dihydroxy-3-methylpentanoate => (S)-3-Methyl-2-oxopentanoic acid. (R)-2,3-Dihydroxy-3-methylpentanoate <=> (S)-3-Methyl-2-oxopentanoic acid + H2O (R05070, EC 4.2.1.9). Catalysed by dihydroxy-acid dehydratase: 113852406.
Step 10: (S)-3-Methyl-2-oxopentanoic acid <=> L-Isoleucine. L-Isoleucine + 2-Oxoglutarate <=> (S)-3-Methyl-2-oxopentanoic acid + L-Glutamate (R02199, EC 2.6.1.42). Catalysed by branched-chain amino acid aminotransferase: 113858401, 113858581, 113859927, 113865197, 113868885.

Lysine biosynthesis, DAP aminotransferase pathway, aspartate => lysine (module M00527, complete in this genome)
Step 1: L-Aspartate => 4-Phospho-L-aspartate. ATP + L-Aspartate <=> ADP + 4-Phospho-L-aspartate (R00480, EC 2.7.2.4). Catalysed by aspartate kinase: 113861905, 113867259; bifunctional aspartokinase / homoserine dehydrogenase 1: 113849607, 113856677.
Step 2: 4-Phospho-L-aspartate => L-Aspartate 4-semialdehyde. L-Aspartate 4-semialdehyde + Orthophosphate + NADP+ <=> 4-Phospho-L-aspartate + NADPH + H+ (R02291, EC 1.2.1.11). Catalysed by aspartate-semialdehyde dehydrogenase: 113853988.
Step 3: L-Aspartate 4-semialdehyde => (2S,4S)-4-Hydroxy-2,3,4,5-tetrahydrodipicolinate. L-Aspartate 4-semialdehyde + Pyruvate <=> (2S,4S)-4-Hydroxy-2,3,4,5-tetrahydrodipicolinate + H2O (R10147, EC 4.3.3.7). Catalysed by 4-hydroxy-tetrahydrodipicolinate synthase: 113850294, 113872869.
Step 4: (2S,4S)-4-Hydroxy-2,3,4,5-tetrahydrodipicolinate => 2,3,4,5-Tetrahydrodipicolinate. 2,3,4,5-Tetrahydrodipicolinate + NAD+ + H2O <=> (2S,4S)-4-Hydroxy-2,3,4,5-tetrahydrodipicolinate + NADH + H+ (R04198, EC 1.17.1.8). Catalysed by 4-hydroxy-tetrahydrodipicolinate reductase: 113849654. Alternatively: 2,3,4,5-Tetrahydrodipicolinate + NADP+ + H2O <=> (2S,4S)-4-Hydroxy-2,3,4,5-tetrahydrodipicolinate + NADPH + H+ (R04199, EC 1.17.1.8). Catalysed by 4-hydroxy-tetrahydrodipicolinate reductase: 113849654.
Step 5: 2,3,4,5-Tetrahydrodipicolinate => LL-2,6-Diaminoheptanedioate. LL-2,6-Diaminoheptanedioate + 2-Oxoglutarate <=> 2,3,4,5-Tetrahydrodipicolinate + L-Glutamate + H2O (R07613, EC 2.6.1.83). Catalysed by LL-diaminopimelate aminotransferase: 113853050, 113857965, 113874347.
Step 6: LL-2,6-Diaminoheptanedioate <=> meso-2,6-Diaminoheptanedioate (R02735, EC 5.1.1.7). Catalysed by diaminopimelate epimerase: 113862895.
Step 7: meso-2,6-Diaminoheptanedioate => L-Lysine. meso-2,6-Diaminoheptanedioate <=> L-Lysine + CO2 (R00451, EC 4.1.1.20). Catalysed by diaminopimelate decarboxylase: 113862971.

Histidine biosynthesis, PRPP => histidine (module M00026, complete in this genome)
Step 1: 5-Phospho-alpha-D-ribose 1-diphosphate => 1-(5-Phospho-D-ribosyl)-ATP. 1-(5-Phospho-D-ribosyl)-ATP + Diphosphate <=> ATP + 5-Phospho-alpha-D-ribose 1-diphosphate (R01071, EC 2.4.2.17). Catalysed by ATP phosphoribosyltransferase: 113853124.
Step 2: 1-(5-Phospho-D-ribosyl)-ATP => Phosphoribosyl-AMP. 1-(5-Phospho-D-ribosyl)-ATP + H2O <=> Phosphoribosyl-AMP + Diphosphate (R04035, EC 3.6.1.31). Catalysed by phosphoribosyl-AMP cyclohydrolase / phosphoribosyl-ATP pyrophosphohydrolase: 113863087.
Step 3: Phosphoribosyl-AMP => 5-(5-Phospho-D-ribosylaminoformimino)-1-(5-phosphoribosyl)-imidazole-4-carboxamide. Phosphoribosyl-AMP + H2O <=> 5-(5-Phospho-D-ribosylaminoformimino)-1-(5-phosphoribosyl)-imidazole-4-carboxamide (R04037, EC 3.5.4.19). Catalysed by phosphoribosyl-AMP cyclohydrolase / phosphoribosyl-ATP pyrophosphohydrolase: 113863087.
Step 4: 5-(5-Phospho-D-ribosylaminoformimino)-1-(5-phosphoribosyl)-imidazole-4-carboxamide <=> N-(5'-Phospho-D-1'-ribulosylformimino)-5-amino-1-(5''-phospho-D-ribosyl)-4-imidazolecarboxamide (R04640, EC 5.3.1.16). Catalysed by phosphoribosylformimino-5-aminoimidazole carboxamide ribotide isomerase: 113872814.
Step 5: N-(5'-Phospho-D-1'-ribulosylformimino)-5-amino-1-(5''-phospho-D-ribosyl)-4-imidazolecarboxamide => D-erythro-1-(Imidazol-4-yl)glycerol 3-phosphate. N-(5'-Phospho-D-1'-ribulosylformimino)-5-amino-1-(5''-phospho-D-ribosyl)-4-imidazolecarboxamide + L-Glutamine <=> D-erythro-1-(Imidazol-4-yl)glycerol 3-phosphate + 1-(5'-Phosphoribosyl)-5-amino-4-imidazolecarboxamide + L-Glutamate (R04558, EC 4.3.2.10). Catalysed by imidazole glycerol-phosphate synthase: 113854570.
Step 6: D-erythro-1-(Imidazol-4-yl)glycerol 3-phosphate => 3-(Imidazol-4-yl)-2-oxopropyl phosphate. D-erythro-1-(Imidazol-4-yl)glycerol 3-phosphate <=> 3-(Imidazol-4-yl)-2-oxopropyl phosphate + H2O (R03457, EC 4.2.1.19). Catalysed by imidazoleglycerol-phosphate dehydratase: 113870777.
Step 7: 3-(Imidazol-4-yl)-2-oxopropyl phosphate => L-Histidinol phosphate. L-Histidinol phosphate + 2-Oxoglutarate <=> 3-(Imidazol-4-yl)-2-oxopropyl phosphate + L-Glutamate (R03243, EC 2.6.1.9). Catalysed by histidinol-phosphate aminotransferase: 113858407.
Step 8: L-Histidinol phosphate => L-Histidinol. L-Histidinol phosphate + H2O <=> L-Histidinol + Orthophosphate (R03013, EC 3.1.3.15). Catalysed by inositol-phosphate phosphatase / L-galactose 1-phosphate phosphatase / histidinol-phosphatase: 113864744.
Step 9: L-Histidinol => L-Histidinal. L-Histidinol + NAD+ <=> L-Histidinal + NADH + H+ (R03012, EC 1.1.1.23). Catalysed by histidinol dehydrogenase: 113846523, 113857441.
Step 10: L-Histidinal => L-Histidine. L-Histidinal + H2O + NAD+ <=> L-Histidine + NADH + H+ (R01163, EC 1.1.1.23). Catalysed by histidinol dehydrogenase: 113846523, 113857441.

Methionine biosynthesis, aspartate => homoserine => methionine (module M00017, complete in this genome)
Step 1: L-Aspartate => 4-Phospho-L-aspartate. Reaction R00480 (113861905, 113867259, 113849607, 113856677), as in step 1 of module M00527.
Step 2: 4-Phospho-L-aspartate => L-Aspartate 4-semialdehyde. Reaction R02291 (113853988), as in step 2 of module M00527.
Step 3: L-Aspartate 4-semialdehyde => L-Homoserine. L-Homoserine + NAD+ <=> L-Aspartate 4-semialdehyde + NADH + H+ (R01773, EC 1.1.1.3). Catalysed by bifunctional aspartokinase / homoserine dehydrogenase 1: 113849607, 113856677. Alternatively: L-Homoserine + NADP+ <=> L-Aspartate 4-semialdehyde + NADPH + H+ (R01775, EC 1.1.1.3). Catalysed by bifunctional aspartokinase / homoserine dehydrogenase 1: 113849607, 113856677.
Step 4: L-Homoserine => O-Succinyl-L-homoserine. Reaction R01777. No gene is listed for this step.
Step 5: O-Succinyl-L-homoserine => L-Cystathionine. O-Succinyl-L-homoserine + L-Cysteine <=> L-Cystathionine + Succinate (R03260, EC 2.5.1.48). Catalysed by cystathionine gamma-synthase: 113863926.
Step 6: From the product of step 3: L-Homoserine => O-Phospho-L-homoserine. ATP + L-Homoserine <=> ADP + O-Phospho-L-homoserine (R01771, EC 2.7.1.39). Catalysed by homoserine kinase: 113846995.
Step 7: O-Phospho-L-homoserine => L-Cystathionine. O-Phospho-L-homoserine + L-Cysteine <=> L-Cystathionine + Orthophosphate (R13363, EC 2.5.1.160). Catalysed by plant cystathionine gamma-synthase: 113863926.
Step 8: L-Cystathionine => L-Homocysteine. L-Cystathionine + H2O <=> L-Homocysteine + Ammonia + Pyruvate (R01286, EC 4.4.1.13). Catalysed by cysteine-S-conjugate beta-lyase: 113861844.
Step 9: L-Homocysteine => L-Methionine. 5-Methyltetrahydropteroyltri-L-glutamate + L-Homocysteine <=> Tetrahydropteroyltri-L-glutamate + L-Methionine (R04405, EC 2.1.1.14). Catalysed by 5-methyltetrahydropteroyltriglutamate--homocysteine methyltransferase: 113855581, 113860908, 113867031.

Shikimate pathway, phosphoenolpyruvate + erythrose-4P => chorismate (module M00022, complete in this genome)
Step 1: Phosphoenolpyruvate + D-Erythrose 4-phosphate => 2-Dehydro-3-deoxy-D-arabino-heptonate 7-phosphate. Phosphoenolpyruvate + D-Erythrose 4-phosphate + H2O <=> 2-Dehydro-3-deoxy-D-arabino-heptonate 7-phosphate + Orthophosphate (R01826, EC 2.5.1.54). Catalysed by 3-deoxy-7-phosphoheptulonate synthase: 113847307, 113862839, 113871348.
Step 2: 2-Dehydro-3-deoxy-D-arabino-heptonate 7-phosphate => 3-Dehydroquinate. 2-Dehydro-3-deoxy-D-arabino-heptonate 7-phosphate <=> 3-Dehydroquinate + Orthophosphate (R03083, EC 4.2.3.4). Catalysed by 3-dehydroquinate synthase: 113869577.
Step 3: 3-Dehydroquinate => 3-Dehydroshikimate. 3-Dehydroquinate <=> 3-Dehydroshikimate + H2O (R03084, EC 4.2.1.10). Catalysed by 3-dehydroquinate dehydratase / shikimate dehydrogenase: 113860214, 113863575, 113863744, 113873600, 113873846.
Step 4: 3-Dehydroshikimate => Shikimate. Shikimate + NADP+ <=> 3-Dehydroshikimate + NADPH + H+ (R02413, EC 1.1.1.25). Catalysed by 3-dehydroquinate dehydratase / shikimate dehydrogenase: 113860214, 113863575, 113863744, 113873600, 113873846.
Step 5: Shikimate => Shikimate 3-phosphate. ATP + Shikimate <=> ADP + Shikimate 3-phosphate (R02412, EC 2.7.1.71). Catalysed by shikimate kinase: 113865159, 113873768, 113873769.
Step 6: Shikimate 3-phosphate => 5-O-(1-Carboxyvinyl)-3-phosphoshikimate. Phosphoenolpyruvate + Shikimate 3-phosphate <=> Orthophosphate + 5-O-(1-Carboxyvinyl)-3-phosphoshikimate (R03460, EC 2.5.1.19). Catalysed by 3-phosphoshikimate 1-carboxyvinyltransferase: 113849353.
Step 7: 5-O-(1-Carboxyvinyl)-3-phosphoshikimate => Chorismate. 5-O-(1-Carboxyvinyl)-3-phosphoshikimate <=> Chorismate + Orthophosphate (R01714, EC 4.2.3.5). Catalysed by chorismate synthase: 113871059.

Tryptophan biosynthesis, chorismate => tryptophan (module M00023, complete in this genome)
Step 1: Chorismate => Anthranilate. Chorismate + Ammonia <=> Anthranilate + Pyruvate + H2O (R00985, EC 4.1.3.27). Catalysed by anthranilate synthase component I: 113850243, 113871168; anthranilate synthase component II: 113868808. Alternatively: Chorismate + L-Glutamine <=> Anthranilate + Pyruvate + L-Glutamate (R00986, EC 4.1.3.27). Catalysed by anthranilate synthase component I: 113850243, 113871168; anthranilate synthase component II: 113868808.
Step 2: Anthranilate => N-(5-Phospho-D-ribosyl)anthranilate. N-(5-Phospho-D-ribosyl)anthranilate + Diphosphate <=> Anthranilate + 5-Phospho-alpha-D-ribose 1-diphosphate (R01073, EC 2.4.2.18). Catalysed by anthranilate phosphoribosyltransferase: 113849240.
Step 3: N-(5-Phospho-D-ribosyl)anthranilate <=> 1-(2-Carboxyphenylamino)-1-deoxy-D-ribulose 5-phosphate (R03509, EC 5.3.1.24). Catalysed by phosphoribosylanthranilate isomerase: 113850344.
Step 4: 1-(2-Carboxyphenylamino)-1-deoxy-D-ribulose 5-phosphate => Indoleglycerol phosphate. 1-(2-Carboxyphenylamino)-1-deoxy-D-ribulose 5-phosphate <=> Indoleglycerol phosphate + CO2 + H2O (R03508, EC 4.1.1.48). Catalysed by indole-3-glycerol phosphate synthase: 113846939.
Step 5: Indoleglycerol phosphate => L-Tryptophan. L-Serine + Indoleglycerol phosphate <=> L-Tryptophan + D-Glyceraldehyde 3-phosphate + H2O (R02722, EC 4.2.1.20). Catalysed by tryptophan synthase alpha chain: 113861546; tryptophan synthase beta chain: 113853996, 113854324, 113869497; tryptophan synthase beta chain: 113867727.

Ornithine biosynthesis, glutamate => ornithine (module M00028, complete in this genome)
Step 1: L-Glutamate => N-Acetyl-L-glutamate. Acetyl-CoA + L-Glutamate <=> CoA + N-Acetyl-L-glutamate (R00259, EC 2.3.1.1). Catalysed by glutamate N-acetyltransferase / amino-acid N-acetyltransferase: 113872349; amino-acid N-acetyltransferase: 113858578, 113869411.
Step 2: N-Acetyl-L-glutamate => N-Acetyl-L-glutamate 5-phosphate. ATP + N-Acetyl-L-glutamate <=> ADP + N-Acetyl-L-glutamate 5-phosphate (R02649, EC 2.7.2.8). Catalysed by acetylglutamate kinase: 113846857, 113870788.
Step 3: N-Acetyl-L-glutamate 5-phosphate => N-Acetyl-L-glutamate 5-semialdehyde. N-Acetyl-L-glutamate 5-semialdehyde + Orthophosphate + NADP+ <=> N-Acetyl-L-glutamate 5-phosphate + NADPH + H+ (R03443, EC 1.2.1.38). Catalysed by N-acetyl-gamma-glutamyl-phosphate reductase: 113869208.
Step 4: N-Acetyl-L-glutamate 5-semialdehyde => N-Acetylornithine. N-Acetylornithine + 2-Oxoglutarate <=> N-Acetyl-L-glutamate 5-semialdehyde + L-Glutamate (R02283, EC 2.6.1.11). Catalysed by acetylornithine aminotransferase: 113849973.
Step 5: N-Acetylornithine => L-Ornithine. N-Acetylornithine + H2O <=> Acetate + L-Ornithine (R00669, EC 3.5.1.14, 3.5.1.16). Catalysed by acetylornithine deacetylase: 113869015; aminoacylase: 113846844, 113868729, 113868802. Alternatively: N-Acetylornithine + L-Glutamate <=> L-Ornithine + N-Acetyl-L-glutamate (R02282, EC 2.3.1.35). Catalysed by glutamate N-acetyltransferase / amino-acid N-acetyltransferase: 113872349.

Glycolysis, core module involving three-carbon compounds (module M00002, complete in this genome)
Step 1: Glycerone phosphate <=> D-Glyceraldehyde 3-phosphate. D-Glyceraldehyde 3-phosphate <=> Glycerone phosphate (R01015, EC 5.3.1.1). Catalysed by triosephosphate isomerase (TIM): 113853669, 113860833, 113873664.
Step 2: D-Glyceraldehyde 3-phosphate <=> 3-Phospho-D-glyceroyl phosphate. D-Glyceraldehyde 3-phosphate + Orthophosphate + NAD+ <=> 3-Phospho-D-glyceroyl phosphate + NADH + H+ (R01061, EC 1.2.1.12). Catalysed by glyceraldehyde 3-phosphate dehydrogenase (phosphorylating): 113851533, 113853054, 113853914, 113862844, 113867643.
Step 3: 3-Phospho-D-glyceroyl phosphate <=> 3-Phospho-D-glycerate. ATP + 3-Phospho-D-glycerate <=> ADP + 3-Phospho-D-glyceroyl phosphate (R01512, EC 2.7.2.3). Catalysed by phosphoglycerate kinase: 113853602, 113853949, 113867126.
Step 4: 3-Phospho-D-glycerate <=> 2-Phospho-D-glycerate. 2-Phospho-D-glycerate <=> 3-Phospho-D-glycerate (R01518, EC 5.4.2.11, 5.4.2.12). Catalysed by 2,3-bisphosphoglycerate-dependent phosphoglycerate mutase: 113846985, 113848116, 113871564; 2,3-bisphosphoglycerate-independent phosphoglycerate mutase: 113853304; 2,3-bisphosphoglycerate-dependent phosphoglycerate mutase: 113858210, 113858633.
Step 5: 2-Phospho-D-glycerate <=> Phosphoenolpyruvate. 2-Phospho-D-glycerate <=> Phosphoenolpyruvate + H2O (R00658, EC 4.2.1.11). Catalysed by enolase 1/2/3: 113846795, 113850980, 113861477, 113867142.
Step 6: Phosphoenolpyruvate => Pyruvate. ATP + Pyruvate <=> ADP + Phosphoenolpyruvate (R00200, EC 2.7.1.40). Catalysed by pyruvate kinase: 113858201, 113862758, 113866998, 113867320, 113867545, 113869884, 113870739, 113871169, 113871283, 113872471, 113872564, 113872596.

Pentose phosphate pathway, non-oxidative phase, fructose-6P => ribose-5P (module M00007, complete in this genome)
Step 1: D-Fructose 6-phosphate + D-Glyceraldehyde 3-phosphate <=> D-Erythrose 4-phosphate + D-Xylulose 5-phosphate (R01067, EC 2.2.1.1). Catalysed by transketolase: 113849319, 113872668.
Step 2: D-Erythrose 4-phosphate + D-Fructose 6-phosphate <=> Sedoheptulose 7-phosphate + D-Glyceraldehyde 3-phosphate. Sedoheptulose 7-phosphate + D-Glyceraldehyde 3-phosphate <=> D-Erythrose 4-phosphate + D-Fructose 6-phosphate (R08575, EC 2.2.1.2). Catalysed by transaldolase: 113849720, 113855721, 113861711.
Step 3: Sedoheptulose 7-phosphate + D-Glyceraldehyde 3-phosphate <=> D-Ribose 5-phosphate + D-Xylulose 5-phosphate (R01641, EC 2.2.1.1). Catalysed by transketolase: 113849319, 113872668.
Step 4: D-Xylulose 5-phosphate <=> D-Ribulose 5-phosphate. D-Ribulose 5-phosphate <=> D-Xylulose 5-phosphate (R01529, EC 5.1.3.1). Catalysed by ribulose-phosphate 3-epimerase: 113858585, 113863218, 113874895.
Step 5: D-Ribulose 5-phosphate <=> D-Ribose 5-phosphate. D-Ribose 5-phosphate <=> D-Ribulose 5-phosphate (R01056, EC 5.3.1.6). Catalysed by ribose 5-phosphate isomerase A: 113853267, 113861578, 113865588, 113866084, 113873353.

Citrate cycle, first carbon oxidation, oxaloacetate => 2-oxoglutarate (module M00010, complete in this genome)
Step 1: Oxaloacetate + Acetyl-CoA => Citrate. Citrate + CoA <=> Acetyl-CoA + H2O + Oxaloacetate (R00351, EC 2.3.3.1). Catalysed by citrate synthase: 113848184, 113853775, 113854514.
Step 2: Citrate => Isocitrate. Citrate <=> cis-Aconitate + H2O (R01325, EC 4.2.1.3). Catalysed by aconitate hydratase: 113855207, 113858528, 113868690. Then: Isocitrate <=> cis-Aconitate + H2O (R01900, EC 4.2.1.3). Catalysed by aconitate hydratase: 113855207, 113858528, 113868690. Alternatively: Citrate <=> Isocitrate (R01324, EC 4.2.1.3). Catalysed by aconitate hydratase: 113855207, 113858528, 113868690.
Step 3: Isocitrate => 2-Oxoglutarate. Isocitrate + NADP+ <=> Oxalosuccinate + NADPH + H+ (R01899, EC 1.1.1.42). Catalysed by isocitrate dehydrogenase: 113848039, 113853746, 113867139. Then: Oxalosuccinate <=> 2-Oxoglutarate + CO2 (R00268, EC 1.1.1.42). Catalysed by isocitrate dehydrogenase: 113848039, 113853746, 113867139. Alternatively: Isocitrate + NADP+ <=> 2-Oxoglutarate + CO2 + NADPH + H+ (R00267, EC 1.1.1.42). Catalysed by isocitrate dehydrogenase: 113848039, 113853746, 113867139. Alternatively: Isocitrate + NAD+ <=> 2-Oxoglutarate + CO2 + NADH + H+ (R00709, EC 1.1.1.41). Catalysed by isocitrate dehydrogenase (NAD+): 113858448, 113868932, 113872049.

Phenylalanine biosynthesis, chorismate => arogenate => phenylalanine (module M00910, complete in this genome)
Step 1: Chorismate <=> Prephenate (R01715, EC 5.4.99.5). Catalysed by chorismate mutase: 113847711, 113863668, 113866228, 113867347, 113869976.
Step 2: Prephenate => L-Arogenate. Oxaloacetate + L-Arogenate <=> L-Aspartate + Prephenate (R01731, EC 2.6.1.78). Catalysed by bifunctional aspartate aminotransferase and glutamate/aspartate-prephenate aminotransferase: 113851376, 113872548. Alternatively: L-Arogenate + 2-Oxoglutarate <=> Prephenate + L-Glutamate (R07276, EC 2.6.1.79). Catalysed by bifunctional aspartate aminotransferase and glutamate/aspartate-prephenate aminotransferase: 113851376, 113872548.
Step 3: L-Arogenate => L-Phenylalanine. L-Arogenate <=> L-Phenylalanine + H2O + CO2 (R00691, EC 4.2.1.51, 4.2.1.91). Catalysed by arogenate/prephenate dehydratase: 113846902, 113852167, 113854629, 113854680, 113857696, 113858471.

Serine biosynthesis, glycerate-3P => serine (module M00020, complete in this genome)
Step 1: 3-Phospho-D-glycerate <=> 3-Phosphonooxypyruvate. 3-Phospho-D-glycerate + NAD+ <=> 3-Phosphonooxypyruvate + NADH + H+ (R01513, EC 1.1.1.95). Catalysed by D-3-phosphoglycerate dehydrogenase / 2-oxoglutarate reductase: 113857133, 113870748.
Step 2: 3-Phosphonooxypyruvate <=> O-Phospho-L-serine. O-Phospho-L-serine + 2-Oxoglutarate <=> 3-Phosphonooxypyruvate + L-Glutamate (R04173, EC 2.6.1.52). Catalysed by phosphoserine aminotransferase: 113859186, 113869202.
Step 3: O-Phospho-L-serine => L-Serine. O-Phospho-L-serine + H2O <=> L-Serine + Orthophosphate (R00582, EC 3.1.3.3). Catalysed by phosphoserine phosphatase: 113852797.

Proline biosynthesis, glutamate => proline (module M00015, complete in this genome)
Step 1: L-Glutamate => L-Glutamyl 5-phosphate. ATP + L-Glutamate <=> ADP + L-Glutamyl 5-phosphate (R00239, EC 2.7.2.11). Catalysed by delta-1-pyrroline-5-carboxylate synthetase: 113850349, 113851444, 113860934.
Step 2: L-Glutamyl 5-phosphate => L-Glutamate 5-semialdehyde. L-Glutamate 5-semialdehyde + Orthophosphate + NADP+ <=> L-Glutamyl 5-phosphate + NADPH + H+ (R03313, EC 1.2.1.41). Catalysed by delta-1-pyrroline-5-carboxylate synthetase: 113850349, 113851444, 113860934.
Step 3: L-Glutamate 5-semialdehyde => (S)-1-Pyrroline-5-carboxylate. L-Glutamate 5-semialdehyde <=> (S)-1-Pyrroline-5-carboxylate + H2O (R03314). Non-enzymatic.
Step 4: (S)-1-Pyrroline-5-carboxylate => L-Proline. L-Proline + NADP+ <=> (S)-1-Pyrroline-5-carboxylate + NADPH + H+ (R01251, EC 1.5.1.2). Catalysed by pyrroline-5-carboxylate reductase: 113862953.

Arginine biosynthesis, ornithine => arginine (module M00844, complete in this genome)
Step 1: Carbamoyl phosphate + L-Ornithine => L-Citrulline. Carbamoyl phosphate + L-Ornithine <=> Orthophosphate + L-Citrulline (R01398, EC 2.1.3.3). Catalysed by ornithine carbamoyltransferase: 113865344.
Step 2: L-Citrulline + L-Aspartate => N-(L-Arginino)succinate. ATP + L-Citrulline + L-Aspartate <=> AMP + Diphosphate + N-(L-Arginino)succinate (R01954, EC 6.3.4.5). Catalysed by argininosuccinate synthase: 113850091.
Step 3: N-(L-Arginino)succinate => L-Arginine + Fumarate. N-(L-Arginino)succinate <=> Fumarate + L-Arginine (R01086, EC 4.3.2.1). Catalysed by argininosuccinate lyase: 113872644.

Cysteine biosynthesis, serine => cysteine (module M00021, complete in this genome)
Step 1: L-Serine => O-Acetyl-L-serine. L-Serine + Acetyl-CoA <=> O-Acetyl-L-serine + CoA (R00586, EC 2.3.1.30). Catalysed by serine O-acetyltransferase: 113847236, 113849619, 113854824, 113859314, 113869215.
Step 2: O-Acetyl-L-serine + Hydrogen sulfide => L-Cysteine. O-Acetyl-L-serine + Hydrogen sulfide <=> L-Cysteine + Acetate (R00897, EC 2.5.1.47). Catalysed by cysteine synthase: 113846961, 113856658, 113858756, 113858757, 113861913, 113870494, 113873720, 113873775; L-3-cyanoalanine synthase/ cysteine synthase: 113860583.

Phenylalanine biosynthesis, chorismate => phenylpyruvate => phenylalanine (module M00024, partly present)
Step 1: Chorismate => Prephenate. Reaction R01715 (113847711, 113863668, 113866228, 113867347, 113869976), as in step 1 of module M00910.
Step 2: Prephenate => Phenylpyruvate. Prephenate <=> Phenylpyruvate + H2O + CO2 (R01373, EC 4.2.1.51, 4.2.1.91). Catalysed by arogenate/prephenate dehydratase: 113846902, 113852167, 113854629, 113854680, 113857696, 113858471.
Step 3: Phenylpyruvate => L-Phenylalanine. L-Phenylalanine + 2-Oxoglutarate <=> Phenylpyruvate + L-Glutamate (R00694, EC 2.6.1.1, 2.6.1.9). Catalysed by aspartate aminotransferase, chloroplastic: 113845856; histidinol-phosphate aminotransferase: 113858407; aspartate aminotransferase, cytoplasmic: 113864525; aspartate aminotransferase, mitochondrial: 113850968, 113857951; bifunctional aspartate aminotransferase and glutamate/aspartate-prephenate aminotransferase: 113851376, 113872548.

Isoleucine biosynthesis, pyruvate => 2-oxobutanoate (module M00535, partly present)
Step 1: Pyruvate => (R)-2-Methylmalate. Reaction R07399. No gene is listed for this step.
Step 2: (R)-2-Methylmalate => 2-Methylmaleate. (R)-2-Methylmalate <=> 2-Methylmaleate + H2O (R03896, EC 4.2.1.35). Catalysed by 3-isopropylmalate/(R)-2-methylmalate dehydratase large subunit: 113871033, 113873489; 3-isopropylmalate/(R)-2-methylmalate dehydratase small subunit: 113846567, 113857090.
Step 3: 2-Methylmaleate => D-erythro-3-Methylmalate. 2-Methylmaleate + H2O <=> D-erythro-3-Methylmalate (R03898, EC 4.2.1.35). Catalysed by 3-isopropylmalate/(R)-2-methylmalate dehydratase large subunit: 113871033, 113873489; 3-isopropylmalate/(R)-2-methylmalate dehydratase small subunit: 113846567, 113857090.
Step 4: D-erythro-3-Methylmalate => 2-Oxobutanoate. 2-Oxobutanoate + CO2 + NADH + H+ <=> D-erythro-3-Methylmalate + NAD+ (R00994, EC 1.1.1.85). Catalysed by 3-isopropylmalate dehydrogenase: 113854974.

Further reactions
* N-Acetyl-L-citrulline => L-Citrulline. N-Acetyl-L-citrulline + H2O <=> Acetate + L-Citrulline (R09107, EC 3.5.1.16). Catalysed by acetylornithine deacetylase: 113869015.
* L-Threonine => 2-Oxobutanoate. L-Threonine <=> 2-Oxobutanoate + Ammonia (R00996, EC 4.3.1.19). Catalysed by threonine dehydratase: 113872586.
* L-Methionine => S-Adenosyl-L-methionine. Orthophosphate + Diphosphate + S-Adenosyl-L-methionine <=> ATP + L-Methionine + H2O (R00177, EC 2.5.1.6). Catalysed by S-adenosylmethionine synthetase: 113846318, 113861067, 113863044, 113863966, 113869613, 113870938, 113873733.
* L-Arginine => L-Ornithine + Urea. L-Arginine + H2O <=> L-Ornithine + Urea (R00551, EC 3.5.3.1). Catalysed by arginase: 113849747.
* O-Phospho-L-homoserine => L-Threonine. O-Phospho-L-homoserine + H2O <=> L-Threonine + Orthophosphate (R01466, EC 4.2.3.1). Catalysed by threonine synthase: 113847243, 113855022.
* D-Fructose 6-phosphate <=> D-Fructose 1,6-bisphosphate. ATP + D-Fructose 6-phosphate <=> ADP + D-Fructose 1,6-bisphosphate (R00756, EC 2.7.1.11). Catalysed by 6-phosphofructokinase 1: 113851008, 113853918, 113853927, 113858470, 113864283, 113868145, 113870443, 113871245, 113874623.
* D-Fructose 1,6-bisphosphate <=> D-Glyceraldehyde 3-phosphate. D-Fructose 1,6-bisphosphate <=> Glycerone phosphate + D-Glyceraldehyde 3-phosphate (R01068, EC 4.1.2.13). Catalysed by fructose-bisphosphate aldolase, class I: 113845869, 113861111, 113864872, 113865608, 113870863, 113872379, 113874889.
* 3-(4-Hydroxyphenyl)pyruvate => L-Tyrosine. L-Tyrosine + 2-Oxoglutarate <=> 3-(4-Hydroxyphenyl)pyruvate + L-Glutamate (R00734, EC 2.6.1.1, 2.6.1.9). Catalysed by aspartate aminotransferase, chloroplastic: 113845856; histidinol-phosphate aminotransferase: 113858407; aspartate aminotransferase, cytoplasmic: 113864525; aspartate aminotransferase, mitochondrial: 113850968, 113857951; bifunctional aspartate aminotransferase and glutamate/aspartate-prephenate aminotransferase: 113851376, 113872548.
* L-Arogenate => L-Tyrosine. L-Arogenate + NADP+ <=> L-Tyrosine + CO2 + NADPH + H+ (R00733, EC 1.3.1.78). Catalysed by arogenate dehydrogenase (NADP+), plant: 113846444, 113847869, 113850503.
* D-Ribose 5-phosphate => 5-Phospho-alpha-D-ribose 1-diphosphate. ATP + D-Ribose 5-phosphate <=> AMP + 5-Phospho-alpha-D-ribose 1-diphosphate (R01049, EC 2.7.6.1). Catalysed by ribose-phosphate pyrophosphokinase: 113848918, 113849691.
* 3-Methyl-2-oxobutanoic acid => alpha-Isopropylmalate. alpha-Isopropylmalate + CoA <=> Acetyl-CoA + 3-Methyl-2-oxobutanoic acid + H2O (R01213, EC 2.3.3.13). Catalysed by 2-isopropylmalate synthase: 113872697.
* alpha-Isopropylmalate => (2R,3S)-3-Isopropylmalate. (2R,3S)-3-Isopropylmalate <=> alpha-Isopropylmalate (R10170, EC 4.2.1.33). Catalysed by 3-isopropylmalate/(R)-2-methylmalate dehydratase large subunit: 113871033, 113873489; 3-isopropylmalate/(R)-2-methylmalate dehydratase small subunit: 113846567, 113857090.
* (2R,3S)-3-Isopropylmalate => 4-Methyl-2-oxopentanoate. (2R,3S)-3-Isopropylmalate + NAD+ <=> 4-Methyl-2-oxopentanoate + CO2 + NADH + H+ (R10052, EC 1.1.1.85). Catalysed by 3-isopropylmalate dehydrogenase: 113854974.
* L-Aspartate <=> Oxaloacetate. L-Aspartate + 2-Oxoglutarate <=> Oxaloacetate + L-Glutamate (R00355, EC 2.6.1.1). Catalysed by aspartate aminotransferase, chloroplastic: 113845856; aspartate aminotransferase, cytoplasmic: 113864525; aspartate aminotransferase, mitochondrial: 113850968, 113857951.
* L-Aspartate => L-Asparagine. ATP + L-Aspartate + L-Glutamine + H2O <=> AMP + Diphosphate + L-Asparagine + L-Glutamate (R00578, EC 6.3.5.4). Catalysed by asparagine synthase (glutamine-hydrolysing): 113846003, 113849759, 113851461.
* L-Glutamate => L-Glutamine. ATP + L-Glutamate + Ammonia <=> ADP + Orthophosphate + L-Glutamine (R00253, EC 6.3.1.2). Catalysed by glutamine synthetase: 113847015, 113849686, 113863316, 113867534.
* L-Threonine <=> Glycine. L-Threonine <=> Glycine + Acetaldehyde (R00751, EC 4.1.2.48). Catalysed by threonine aldolase: 113861686, 113872051.
* Glycine <=> L-Serine. 5,10-Methylenetetrahydrofolate + Glycine + H2O <=> Tetrahydrofolate + L-Serine (R00945, EC 2.1.2.1). Catalysed by glycine hydroxymethyltransferase: 113846614, 113848060, 113849537, 113853888, 113858533, 113863740, 113871645.
* L-Serine => Pyruvate. L-Serine <=> Pyruvate + Ammonia (R00220, EC 4.3.1.19). Catalysed by threonine dehydratase: 113872586.
* 2-Oxoglutarate <=> L-Glutamate. L-Alanine + 2-Oxoglutarate <=> Pyruvate + L-Glutamate (R00258, EC 2.6.1.2). Catalysed by alanine transaminase: 113848993; glutamate--glyoxylate aminotransferase: 113869499.
* (S)-1-Pyrroline-5-carboxylate => L-Proline. L-Proline + NAD+ <=> (S)-1-Pyrroline-5-carboxylate + NADH + H+ (R01248, EC 1.5.1.2). Catalysed by pyrroline-5-carboxylate reductase: 113862953.
* O-Phospho-L-serine => L-Cysteine. O-Phospho-L-serine + Hydrogen sulfide <=> L-Cysteine + Orthophosphate (R07274, EC 2.5.1.47). Catalysed by cysteine synthase: 113846961, 113856658, 113858756, 113858757, 113861913, 113870494, 113873720, 113873775.
* O-Acetyl-L-serine => S-Sulfo-L-cysteine. O-Acetyl-L-serine + Thiosulfate <=> S-Sulfo-L-cysteine + Acetate (R03132, EC 2.5.1.144). Catalysed by S-sulfo-L-cysteine synthase (O-acetyl-L-serine-dependent): 113860942, 113862220.
* L-Histidinol => L-Histidine. L-Histidinol + 2 NAD+ + H2O <=> L-Histidine + 2 NADH + 2 H+ (R01158, EC 1.1.1.23). Catalysed by histidinol dehydrogenase: 113846523, 113857441.
* L-Leucine <=> 4-Methyl-2-oxopentanoate. L-Leucine + 2-Oxoglutarate <=> 4-Methyl-2-oxopentanoate + L-Glutamate (R01090, EC 2.6.1.42). Catalysed by branched-chain amino acid aminotransferase: 113858401, 113858581, 113859927, 113865197, 113868885.

Other genes on the map
* 113850812: LOW QUALITY PROTEIN: glutamate synthase [NADH], amyloplastic [K00264; EC 1.4.1.14]

Modules complete in this genome
* Lysine biosynthesis, DAP aminotransferase pathway, aspartate => lysine (M00527)
* Valine/isoleucine biosynthesis, pyruvate => valine / 2-oxobutanoate => isoleucine (M00019)
* Serine biosynthesis, glycerate-3P => serine (M00020)
* Cysteine biosynthesis, serine => cysteine (M00021)
* Shikimate pathway, phosphoenolpyruvate + erythrose-4P => chorismate (M00022)
* Tryptophan biosynthesis, chorismate => tryptophan (M00023)
* Histidine biosynthesis, PRPP => histidine (M00026)
* Ornithine biosynthesis, glutamate => ornithine (M00028)
* Tyrosine biosynthesis, chorismate => arogenate => tyrosine (M00040)
* Citrate cycle, first carbon oxidation, oxaloacetate => 2-oxoglutarate (M00010)
* Glycolysis, core module involving three-carbon compounds (M00002)
* PRPP biosynthesis, ribose-5P => PRPP (M00005)
* Pentose phosphate pathway, non-oxidative phase, fructose-6P => ribose-5P (M00007)
* Proline biosynthesis, glutamate => proline (M00015)
* Methionine biosynthesis, aspartate => homoserine => methionine (M00017)
* Threonine biosynthesis, aspartate => homoserine => threonine (M00018)
* Isoleucine biosynthesis, threonine => 2-oxobutanoate => isoleucine (M00570)
* Leucine biosynthesis, 2-oxoisovalerate => 2-oxoisocaproate (M00432)
* Arginine biosynthesis, ornithine => arginine (M00844)
* Phenylalanine biosynthesis, chorismate => arogenate => phenylalanine (M00910)
